One subsystem of AGORA2 Escherichia coli J53, a genome-scale metabolic model of Escherichia coli J53, version 2.01: 17 reactions and 24 genes.

reaction | equation | compartment | EC | gene rule | PMID
5aizc decarboxylase | 5-amino-1-(5-phospho-D-ribosyl)imidazole-4-carboxylate + H+ -> 5-amino-1-(5-phospho-D-ribosyl)imidazole + CO2 | cytosol | 4.1.1.21 | (OQE_RS05400 and OQE_RS05395) or OQE_RS05395 or OQE_RS05400 | -
5-Hydroxyisourate amidohydrolase | 5-Hydroxyisourate + H2O <-> 5-Hydroxy-2-oxo-4-ureido-2,5-dihydro-1H-imidazole-5-carboxylate + H+ | cytosol | - | WP_000126534.1 or OQE_RS08010 | -
Adenosine Deaminase | Adenosine + H2O + H+ -> Inosine + Ammonium | cytosol | 3.5.4.4 | WP_000567490.1 or OQE_RS10560 | -
Purine-Nucleoside Phosphorylase (Inosine) | Inosine + phosphate <-> Hypoxanthine + alpha-D-Ribose 1-phosphate | cytosol | 2.4.2.1, 2.4.2.15 | OQE_RS04270 or OQE_RS14330 or (WP_000224877.1 or WP_000084573.1) | -
Purine-Nucleoside Phosphorylase (Deoxyinosine) | Deoxyinosine + phosphate <-> 2-Deoxy-D-ribose 1-phosphate + Hypoxanthine | cytosol | 2.4.2.1, 2.4.2.4 | OQE_RS04270 or OQE_RS14330 or (WP_000224877.1 or WP_000084573.1) | -
Purine-Nucleoside Phosphorylase (Deoxyadenosine) | 2-deoxyadenosine + phosphate <-> 2-Deoxy-D-ribose 1-phosphate + Adenine | cytosol | 2.4.2.1 | OQE_RS04270 or OQE_RS14330 or (WP_000224877.1 or WP_000084573.1) | -
Purine-Nucleoside Phosphorylase (Deoxyguanosine) | Deoxyguanosine + phosphate <-> 2-Deoxy-D-ribose 1-phosphate + Guanine | cytosol | 2.4.2.1, 2.4.2.4 | OQE_RS04270 or OQE_RS14330 or (WP_000084573.1 or WP_000224877.1) | -
Guanine Deaminase | Guanine + H2O + H+ -> Ammonium + Xanthine | cytosol | 3.5.4.3 | (OQE_RS16465 or WP_001336279.1) or (OQE_RS10560 or WP_000567490.1) | -
Xanthine phosphoribosyltransferase, reversible | Diphosphate + Xanthosine 5-phosphate <-> 5-Phospho-alpha-D-ribose 1-diphosphate + Xanthine | cytosol | 2.4.2.22, 2.4.2.8 | OQE_RS03610 or OQE_RS03095 or WP_001291990.1 | -
Xanthine:NAD+ Oxidoreductase | H2O + NAD+ + Xanthine -> H+ + NADH + Urate | cytosol | 1.17.1.4 | OQE_RS02970 or (OQE_RS16390 and OQE_RS0121050 and OQE_RS16385) | -
Purine-Nucleoside Phosphorylase (Guanosine) | Guanosine + phosphate <-> Guanine + alpha-D-Ribose 1-phosphate | cytosol | 2.4.2.1, 2.4.2.15 | OQE_RS04270 or OQE_RS14330 or (WP_000224877.1 or WP_000084573.1) | -
Purine nucleoside:orthophosphate ribosyltransferase | Nebularine + phosphate <-> Purine + alpha-D-Ribose 1-phosphate | cytosol | - | WP_000224877.1 or WP_000084573.1 | -
adenosine hydrolase | Adenosine + H2O -> Adenine + D-ribose | cytosol | 3.2.2.8 | OQE_RS04065 or OQE_RS13120 | -
allantoinase | Allantoin + H2O -> allantoate + H+ | cytosol | 3.5.2.5 | OQE_RS05345 | -
5-Nucleotidase (IMP) | H2O + IMP -> Inosine + phosphate | cytosol | 3.1.3.5, 3.1.3.99 | OQE_RS05200 | -
ureidoglycolate dehydrogenase | NAD+ + (-)-Ureidoglycolate -> H+ + NADH + Oxalureate | cytosol | 1.1.1.154 | OQE_RS05370 or OQE_RS05370 | -
(S)-urdglyc[c]:nad[c]P+ oxidoreductase | NADP+ + (-)-Ureidoglycolate <-> H+ + NADPH + Oxalureate | cytosol | 1.1.1.154 | OQE_RS05370 or OQE_RS05370 | -

Genes: OQE_RS05400, OQE_RS05395, WP_000126534.1, OQE_RS08010, WP_000567490.1, OQE_RS10560, OQE_RS04065, OQE_RS13120, OQE_RS05345, OQE_RS16465, WP_001336279.1, OQE_RS05200, WP_000224877.1, WP_000084573.1, OQE_RS04270, OQE_RS14330, OQE_RS05370, OQE_RS03610, OQE_RS03095, WP_001291990.1, OQE_RS02970, OQE_RS16390, OQE_RS0121050, OQE_RS16385

Subsystem: Purine catabolism